One subsystem of AGORA2 Klebsiella pneumoniae subsp pneumoniae LZ, a genome-scale metabolic model of Klebsiella pneumoniae subsp pneumoniae LZ, version 2.01: 30 reactions and 31 genes.
Reactions are grouped by the subsystem they have in other AGORA2 strains.

1. 3-deoxy-D-manno-octulosonic-acid 8-phosphate synthease, reversible, EC 2.5.1.55
   D-Arabinose 5-phosphate + H2O + Phosphoenolpyruvate <-> 3-Deoxy-D-manno-octulosonate 8-phosphate + phosphate  (cytoplasm)
   Genes: Y1W_RS0118595
   MetaNetX MNXR3176

2. 3-deoxy-manno-octulosonate-8-phosphatase, EC 3.1.3.45
   H2O + 3-Deoxy-D-manno-octulosonate 8-phosphate -> 3-Deoxy-D-manno-2-octulosonate + phosphate  (cytoplasm)
   Genes: WP_002918405.1 or Y1W_RS0123665
   MetaNetX MNXR3175

3. 3-deoxy-manno-octulosonate cytidylyltransferase, EC 2.7.7.38
   CTP + 3-Deoxy-D-manno-2-octulosonate -> CMP-3-deoxy-D-manno-octulosonate + Diphosphate  (cytoplasm)
   Genes: WP_002898180.1 or Y1W_RS0115230 or WP_016946216.1 or Y1W_RS0102985
   MetaNetX MNXR69298

4. 3-deoxy-D-manno-octulosonic acid transferase, EC 2.4.99.13
   CMP-3-deoxy-D-manno-octulosonate + KDO-lipid IV(A) <-> CMP + H+ + KDO(2)-lipid IV(A)  (cytoplasm)
   MetaNetX MNXR3620

5. Endotoxin Synthesis (lauroyl transferase), EC 2.3.1.-
   Dodecanoyl-ACP (n-C12:0ACP) + KDO(2)-lipid IV(A) -> acyl carrier protein + KDO(2)-lipid IV(A) with laurate  (cytoplasm)
   Genes: Y1W_RS0105845 or Y1W_RS0117540 or Y1W_RS0106875 or WP_002892400.1 or Y1W_RS0108235 or WP_004140735.1
   MetaNetX MNXR37169

6. Endotoxin Synthesis (myristoyl transferase), EC 2.3.1.-
   KDO(2)-lipid IV(A) with laurate + Myristoyl-ACP (n-C14:0ACP) -> acyl carrier protein + KDO(2)-lipid (A)  (cytoplasm)
   Genes: WP_004175421.1
   MetaNetX MNXR26675

7. heptosyltransferase I (LPS core synthesis), EC 2.4.1.-
   ADP-L-glycero-D-manno-heptose + KDO(2)-lipid (A) -> ADP + H+ + heptosyl-kdo2-lipidA  (cytoplasm)
   Genes: Y1W_RS0111265
   MetaNetX MNXR2941

8. heptosyltransferase II (LPS core synthesis), EC 2.4.1.-
   ADP-L-glycero-D-manno-heptose + heptosyl-kdo2-lipidA -> ADP + H+ + heptosyl-heptosyl-kdo2-lipidA  (cytoplasm)
   Genes: Y1W_RS0111260
   MetaNetX MNXR2942

9. LPS heptose kinase I (LPS core synthesis), EC 2.7.1.166
   ATP + heptosyl-heptosyl-kdo2-lipidA -> ADP + H+ + phospho-heptosyl-heptosyl-kdo2-lipidA  (cytoplasm)
   MetaNetX MNXR69227

10. heptosyltransferase III (LPS core synthesis), EC 2.4.1.-
   ADP-L-glycero-D-manno-heptose + phospho-heptosyl-heptosyl-kdo2-lipidA -> ADP + H+ + heptosyl-phospho-heptosyl-heptosyl-kdo2-lipidA  (cytoplasm)
   Genes: Y1W_RS0111270
   MetaNetX MNXR83108

11. LPS heptose kinase II (LPS core synthesis), EC 2.7.1.167
   ATP + heptosyl-phospho-heptosyl-heptosyl-kdo2-lipidA -> ADP + H+ + phospho-heptosyl-phospho-heptosyl-heptosyl-kdo2-lipidA  (cytoplasm)
   MetaNetX MNXR69228

12. 3-deoxy-D-manno-octulosonic acid transferase III (LPS core biosynthesis), EC 2.4.99.12
   CMP-3-deoxy-D-manno-octulosonate + phospho-heptosyl-phospho-heptosyl-heptosyl-kdo2-lipidA -> CMP + H+ + kdo-phospho-heptosyl-phospho-heptosyl-heptosyl-kdo2-lipidA  (cytoplasm)
   MetaNetX MNXR69478

13. rhamnosyltransferase I (LPS core biosynthesis), EC 2.4.1.-
   dTDP-L-rhamnose + kdo-phospho-heptosyl-phospho-heptosyl-heptosyl-kdo2-lipidA -> dTDP + H+ + inner core oligosaccharide lipid A (E coli)  (cytoplasm)
   MetaNetX MNXR94267

14. glucosyltransferase I (LPS core synthesis), EC 2.4.1.-
   inner core oligosaccharide lipid A (E coli) + UDPglucose -> glucosyl-inner core oligosaccharide lipid A + H+ + UDP  (cytoplasm)
   Genes: Y1W_RS0111275
   MetaNetX MNXR94192

15. galactosyltransferase I (LPS core synthesis), EC 2.4.1.-
   glucosyl-inner core oligosaccharide lipid A + UDPglucose -> galactosyl-glucosyl-inner core oligosaccharide lipid A + H+ + UDP  (cytoplasm)
   MetaNetX MNXR69104

16. glucosyltransferase II (LPS core synthesis), EC 2.4.1.-
   galactosyl-glucosyl-inner core oligosaccharide lipid A + UDPglucose -> glucosyl-galactosyl-glucosyl-inner core oligosaccharide lipid A + H+ + UDP  (cytoplasm)
   MetaNetX MNXR69158

17. glucosyltransferase III (LPS core synthesis), EC 2.4.1.-
   glucosyl-galactosyl-glucosyl-inner core oligosaccharide lipid A + UDPglucose -> glucosyl-glucosyl-galactosyl-glucosyl-inner core oligosaccharide lipid A + H+ + UDP  (cytoplasm)
   MetaNetX MNXR69159

18. heptosyltransferase IV (LPS core synthesis), EC 2.4.1.56
   ADP-L-glycero-D-manno-heptose + glucosyl-glucosyl-galactosyl-glucosyl-inner core oligosaccharide lipid A -> ADP + core oligosaccharide lipid A + H+  (cytoplasm)
   MetaNetX MNXR83109

19. 3-deoxy-D-manno-octulosonic acid transferase, EC 2.4.99.12
   CMP-3-deoxy-D-manno-octulosonate + 2,3,23-Tetrakis(beta-hydroxymyristoyl)-D-glucosaminyl-1,6-beta-D-glucosamine 1,4-bisphosphate -> CMP + H+ + KDO-lipid IV(A)  (cytoplasm)
   MetaNetX MNXR3619

20. sedoheptulose 7-phosphate isomerase (reversible), EC 5.3.1.-
   Sedoheptulose 7-phosphate <-> D-Glycero-D-manno-heptose 7-phosphate  (cytoplasm)
   MetaNetX MNXR19002

21. D-glycero-D-manno-heptose 7-phosphate kinase, EC 2.7.1.167, 2.7.7.70
   ATP + D-Glycero-D-manno-heptose 7-phosphate -> ADP + D-Glycero-D-manno-heptose 1,7-bisphosphate + H+  (cytoplasm)
   MetaNetX MNXR58824

22. D-glycero-D-manno-heptose 1,7-bisphosphate phosphatase, EC 3.1.3.82, 3.1.3.83
   D-Glycero-D-manno-heptose 1,7-bisphosphate + H2O -> D-Glycero-D-manno-heptose 1-phosphate + phosphate  (cytoplasm)
   Genes: Y1W_RS0111380 or WP_002911505.1
   MetaNetX MNXR2786

23. D-glycero-D-manno-hepose 1-phosphate adenyltransferase, EC 2.7.1.167, 2.7.7.70
   ATP + D-Glycero-D-manno-heptose 1-phosphate + H+ -> ADP-D-glycero-D-manno-heptose + Diphosphate  (cytoplasm)
   MetaNetX MNXR74523

24. ADP-D-glycero-D-manno-heptose epimerase, EC 5.1.3.20
   ADP-D-glycero-D-manno-heptose -> ADP-L-glycero-D-manno-heptose  (cytoplasm)
   Genes: Y1W_RS0111255
   MetaNetX MNXR74422

25. dTDP-4-dehydrorhamnose reductase, reversible, EC 1.1.1.133
   dTDP-4-dehydro-6-deoxy-L-mannose(2-) + H+ + NADPH <-> dTDP-L-rhamnose + NADP+  (cytoplasm)
   Genes: Y1W_RS0118460 or Y1W_RS0118460
   MetaNetX MNXR69950

26. UDP-3-O-acetylglucosamine deacetylase, EC 3.5.1.108
   H2O + UDP-3-O-(3-hydroxytetradecanoyl)-N-acetylglucosamine -> Acetate + UDP-3-O-(3-hydroxytetradecanoyl)-D-glucosamine  (cytoplasm)
   Genes: Y1W_RS0103435 or WP_002888632.1
   MetaNetX MNXR56025

27. UDP-3-O-(3-hydroxymyristoyl)glucosamine acyltransferase, EC 2.3.1.191
   (R)-3-Hydroxytetradecanoyl-[acyl-carrier protein] + UDP-3-O-(3-hydroxytetradecanoyl)-D-glucosamine -> acyl carrier protein + H+ + UDP-2,3-bis(3-hydroxytetradecanoyl)glucosamine  (cytoplasm)
   Genes: Y1W_RS0102965
   MetaNetX MNXR38093

28. Lipid A disaccaride synthase, EC 2.4.1.182
   2,3-Bis(3-hydroxytetradecanoyl)-beta-D-glucosaminyl 1-phosphate + UDP-2,3-bis(3-hydroxytetradecanoyl)glucosamine -> H+ + Lipid A Disaccharide + UDP  (cytoplasm)
   Genes: WP_016946214.1 or Y1W_RS0102950
   MetaNetX MNXR55674

29. Tetraacyldisaccharide 4kinase, EC 2.7.1.130
   ATP + Lipid A Disaccharide -> ADP + H+ + 2,3,23-Tetrakis(beta-hydroxymyristoyl)-D-glucosaminyl-1,6-beta-D-glucosamine 1,4-bisphosphate  (cytoplasm)
   Genes: WP_016946992.1 or Y1W_RS0115245
   MetaNetX MNXR5010

30. UDP-sugar hydrolase, EC 3.6.1.45
   H2O + UDP-2,3-bis(3-hydroxytetradecanoyl)glucosamine -> 2 H+ + 2,3-Bis(3-hydroxytetradecanoyl)-beta-D-glucosaminyl 1-phosphate + UMP  (cytoplasm)
   Genes: WP_004178782.1 or Y1W_RS0108145
   MetaNetX MNXR5314

Subsystem: Lipopolysaccharide biosynthesis